Pathway: Homologous recombination - Corynebacterium pseudotuberculosis 267
KEGG pathway cor03440
Organism: Corynebacterium pseudotuberculosis 267 (Prokaryotes > Bacteria > Actinomycetota > Corynebacterium)
Derived from the reference map by orthology, which does not show that the pathway is active here.
Class: Genetic Information Processing > Replication and repair

[Genes]
- Cp267_1681: Single-strand binding protein [K03111]
- ssb1 (Cp267_2106): Single-strand DNA-binding protein [K03111]
- recF (Cp267_0004): Recombination protein F [K03629]
- recO (Cp267_1586): DNA repair protein [K03584]
- recR (Cp267_0155): Recombination protein recR [K06187]
- recA (Cp267_1307): Recombinase [K03553]
- polA (Cp267_0969): DNA polymerase I [K02335; EC 2.7.7.7]
- ruvA (Cp267_1228): Holliday junction ATP-dependent DNA helicase ruvA [K03550]
- ruvB (Cp267_1227): Holliday junction ATP-dependent DNA helicase ruvB [K03551; EC 5.6.2.4]
- ruvC (Cp267_1229): Crossover junction endodeoxyribonuclease ruvC [K01159; EC 3.1.21.10]
- recG (Cp267_0958): ATP-dependent DNA helicase [K03655; EC 5.6.2.4]
- dnaE (Cp267_1431): DNA polymerase III subunit alpha [K02337; EC 2.7.7.7]
- dnaN (Cp267_0003): DNA polymerase III subunit beta [K02338; EC 2.7.7.7]
- dnaX (Cp267_0153): DNA polymerase III subunit gamma/tau [K02343; EC 2.7.7.7]
- holA (Cp267_1635): DNA polymerase III subunit delta [K02340; EC 2.7.7.7]
- dnaX (Cp267_0242): DNA polymerase III subunit gamma/tau [K02341; EC 2.7.7.7]
- dnaQ1 (Cp267_0165): DNA polymerase III subunit epsilon [K02342; EC 2.7.7.7]
- dnaQ2 (Cp267_0903): DNA polymerase III subunit epsilon [K02342; EC 2.7.7.7]
- dnaQ3 (Cp267_0935): DNA polymerase III subunit epsilon [K02342; EC 2.7.7.7]
- polC (Cp267_1423): DNA polymerase III PolC [K02342; EC 2.7.7.7]
- priA (Cp267_1172): Primosomal protein N [K04066; EC 5.6.2.4]
